Phenylalanine metabolism in Staphylococcus aureus M0478
Subsystem of AGORA2 Staphylococcus aureus M0478, a genome-scale metabolic model of Staphylococcus aureus M0478, version 2.01. It holds 11 reactions and 11 genes.

- D-Erythrose 4-phosphate + H2O + Phosphoenolpyruvate => 2-Dehydro-3-deoxy-D-arabino-heptonate 7-phosphate + phosphate in the cytosol. 3-deoxy-D-arabino-heptulosonate 7-phosphate synthetase (EC 4.1.2.15), encoded by U19_RS12335 and unknown genes.
- 2-Dehydro-3-deoxy-D-arabino-heptonate 7-phosphate => 3-Dehydroquinate + phosphate in the cytosol. 3-dehydroquinate synthase (EC 4.2.3.4), encoded by U19_RS10725.
- 3-Dehydroquinate => 3-Dehydroshikimate + H2O in the cytosol. 3-dehydroquinate dehydratase, irreversible (EC 4.2.1.10), encoded by U19_RS07455.
- 3-Dehydroshikimate + H+ + NADPH <=> NADP+ + Shikimate in the cytosol. shikimate dehydrogenase (EC 1.1.1.25), encoded by U19_RS11655.
- ATP + Shikimate => ADP + H+ + Shikimate 5-phosphate in the cytosol. shikimate kinase (EC 2.7.1.71), encoded by 1157033.3.1475_1.peg.
- Phosphoenolpyruvate + Shikimate 5-phosphate <=> 5-O-(1-Carboxyvinyl)-3-phosphoshikimate + phosphate in the cytosol. 3-phosphoshikimate 1-carboxyvinyltransferase (EC 2.5.1.19), encoded by 1157033.3.1339_6.peg.
- 5-O-(1-Carboxyvinyl)-3-phosphoshikimate => chorismate + phosphate in the cytosol. chorismate synthase (EC 4.2.3.5), encoded by 1157033.3.1341.peg.
- chorismate => Prephenate in the cytosol. chorismate mutase (EC 5.4.99.5), encoded by 1157033.3.1670_10.peg.
- L-Arogenate + Oxaloacetate <=> L-aspartate + Prephenate in the cytosol. L-arogenate:2-oxoglutarate aminotransferase (EC 2.6.1.57), encoded by 1157033.3.1869_21.peg or 1157033.3.596_17.peg.
- H+ + Prephenate => CO2 + H2O + keto-phenylpyruvate in the cytosol. prephenate dehydratase (EC 4.2.1.51), encoded by 1157033.3.1848_13.peg.
- 2-Oxoglutarate + L-phenylalanine <=> L-glutamate + keto-phenylpyruvate in the cytosol. Phenylalanine Transaminase (EC 2.6.1.1, 2.6.1.42, 2.6.1.5, 2.6.1.57, 2.6.1.58, 2.6.1.9), encoded by 1157033.3.1869_21.peg or 1157033.3.596_17.peg.